One subsystem of GCF_020709315.1 (pascalaldo/bigg_models_data), a genome-scale metabolic model of an organism or community that the file does not name: 12 reactions and 20 genes.
The model file names no subsystems; reactions are grouped by the subsystem or pathway that their identifiers have in BiGG, VMH, KEGG or MetaCyc, so a group may be only a fragment of its pathway.

reaction | equation | compartment | EC | gene rule | PMID
L-arginine transport via ABC system | L-Arginine [extracellular space] + ATP [cytosol] + H2O [cytosol] -> ADP [cytosol] + L-Arginine [cytosol] + H+ [cytosol] + Phosphate [cytosol] | several | 3.6.3.21 | CLOINNGCF_020709315_09265 or CLOINNGCF_020709315_14860 or CLOINNGCF_020709315_14865 or (CLOINNGCF_020709315_21100 and CLOINNGCF_020709315_21105 and CLOINNGCF_020709315_21110) | -
L-asparagine transport via ABC system | L-Asparagine [extracellular space] + ATP [cytosol] + H2O [cytosol] -> ADP [cytosol] + L-Asparagine [cytosol] + H+ [cytosol] + Phosphate [cytosol] | several | - | CLOINNGCF_020709315_09265 or CLOINNGCF_020709315_14860 or CLOINNGCF_020709315_14865 | -
Glycine transport via ABC system | ATP [cytosol] + Glycine [extracellular space] + H2O [cytosol] -> ADP [cytosol] + Glycine [cytosol] + H+ [cytosol] + Phosphate [cytosol] | several | - | CLOINNGCF_020709315_09265 or CLOINNGCF_020709315_14860 or CLOINNGCF_020709315_14865 | -
L-lysine transport via ABC system | ATP [cytosol] + H2O [cytosol] + L-Lysine [extracellular space] -> ADP [cytosol] + H+ [cytosol] + L-Lysine [cytosol] + Phosphate [cytosol] | several | 3.6.3.21 | CLOINNGCF_020709315_09265 or CLOINNGCF_020709315_14860 or CLOINNGCF_020709315_14865 | -
NAabc | ATP [cytosol] + H2O [cytosol] + Sodium [extracellular space] -> ADP [cytosol] + H+ [cytosol] + Sodium [cytosol] + Phosphate [cytosol] | several | - | CLOINNGCF_020709315_04865 or CLOINNGCF_020709315_20885 | -
NO3abc | ATP [cytosol] + H2O [cytosol] + Nitrate [extracellular space] -> ADP [cytosol] + H+ [cytosol] + Nitrate [cytosol] + Phosphate [cytosol] | several | - | CLOINNGCF_020709315_15865 or CLOINNGCF_020709315_21270 or (CLOINNGCF_020709315_19990 and CLOINNGCF_020709315_19995 and CLOINNGCF_020709315_20000) | -
PHEabc | ATP [cytosol] + H2O [cytosol] + L-Phenylalanine [extracellular space] -> ADP [cytosol] + H+ [cytosol] + L-Phenylalanine [cytosol] + Phosphate [cytosol] | several | - | CLOINNGCF_020709315_09265 or CLOINNGCF_020709315_14860 or CLOINNGCF_020709315_14865 | -
PPATabc | ATP [cytosol] + H2O [cytosol] + Phosphonate [extracellular space] -> ADP [cytosol] + H+ [cytosol] + Phosphate [cytosol] + Phosphonate [cytosol] | several | - | CLOINNGCF_020709315_13670 or CLOINNGCF_020709315_13685 | -
L-serine transport via ABC system | ATP [cytosol] + H2O [cytosol] + L-Serine [extracellular space] -> ADP [cytosol] + H+ [cytosol] + Phosphate [cytosol] + L-Serine [cytosol] | several | - | CLOINNGCF_020709315_09265 or CLOINNGCF_020709315_14860 or CLOINNGCF_020709315_14865 | -
L-threonine transport via ABC system | ATP [cytosol] + H2O [cytosol] + L-Threonine [extracellular space] -> ADP [cytosol] + H+ [cytosol] + Phosphate [cytosol] + L-Threonine [cytosol] | several | - | CLOINNGCF_020709315_09265 or CLOINNGCF_020709315_14860 or CLOINNGCF_020709315_14865 or (CLOINNGCF_020709315_05485 and CLOINNGCF_020709315_05490 and CLOINNGCF_020709315_05495 and CLOINNGCF_020709315_05500 and CLOINNGCF_020709315_05505) | -
TRPabc | ATP [cytosol] + H2O [cytosol] + L-Tryptophan [extracellular space] -> ADP [cytosol] + H+ [cytosol] + Phosphate [cytosol] + L-Tryptophan [cytosol] | several | - | CLOINNGCF_020709315_09265 or CLOINNGCF_020709315_14860 or CLOINNGCF_020709315_14865 | -
TYRabc | ATP [cytosol] + H2O [cytosol] + L-Tyrosine [extracellular space] -> ADP [cytosol] + H+ [cytosol] + Phosphate [cytosol] + L-Tyrosine [cytosol] | several | - | CLOINNGCF_020709315_09265 or CLOINNGCF_020709315_14860 or CLOINNGCF_020709315_14865 | -

Subsystem: ATP-driven transport